One subsystem of Lactobacillus salivarius strain NCIMB8817 (Tjmoutinho/Lactobacillus), a genome-scale metabolic model of Ligilactobacillus salivarius: 3 reactions and 3 genes.
The model file names no subsystems; reactions are grouped by the subsystem or pathway that their identifiers have in BiGG, VMH, KEGG or MetaCyc, so a group may be only a fragment of its pathway.

- L-Glutamate <-> D-Glutamate in the cytosol. glutamate racemase (EC 5.1.1.3), encoded by 1624__SBML_DOTISBML_DOT__peg_._1347 or 1624__SBML_DOTISBML_DOT__peg_._1375.
- ATP + D-Glutamate + UDP-N-acetylmuramoyl-L-alanine -> ADP + Phosphate + H+ + UDP-N-acetylmuramoyl-L-alanyl-D-glutamate in the cytosol. UDP-N-acetylmuramoyl-L-alanine:D-glutamate ligase(ADP-forming) (EC 6.3.2.9), encoded by 1624__SBML_DOTISBML_DOT__peg_._1560.
- ATP + L-Alanine + UDP-MurNAc -> ADP + Phosphate + H+ + UDP-N-acetylmuramoyl-L-alanine in the cytosol. UDP-N-acetylmuramate:L-alanine ligase (ADP-forming) (EC 6.3.2.8), no gene assigned.

Subsystem: D-Glutamine and D-glutamate metabolism